# Metabolic pathways - Ruminococcus sp. SR1/5 (part 1 of 5)
KEGG pathway rum01100
Organism: Ruminococcus sp. SR1/5 (Prokaryotes > Bacteria > Clostridia > Ruminococcus)
The steps and any description are KEGG's general ones. This genome's genes are matched to them by orthology.
Only part of this genome's gene assignments is listed here.
Class: Pathway map

Fatty acid biosynthesis, elongation (module M00083, complete in this genome):
1. Acetyl-[acyl-carrier protein] + Malonyl-[acyl-carrier protein] <=> Acetoacetyl-[acp]. Acetyl-[acyl-carrier protein] + Malonyl-[acyl-carrier protein] <=> Acetoacetyl-[acp] + CO2 + Acyl-carrier protein (R04355, EC 2.3.1.179). Catalysed by 3-oxoacyl-[acyl-carrier-protein] synthase II: CK1_15610.
2. Acetoacetyl-[acp] <=> (3R)-3-Hydroxybutanoyl-[acyl-carrier protein]. (3R)-3-Hydroxybutanoyl-[acyl-carrier protein] + NADP+ <=> Acetoacetyl-[acp] + NADPH + H+ (R04533, EC 1.1.1.100). Catalysed by 3-oxoacyl-[acyl-carrier protein] reductase: CK1_08630, CK1_13050, CK1_15600.
3. (3R)-3-Hydroxybutanoyl-[acyl-carrier protein] <=> But-2-enoyl-[acyl-carrier protein]. (3R)-3-Hydroxybutanoyl-[acyl-carrier protein] <=> But-2-enoyl-[acyl-carrier protein] + H2O (R04428, EC 4.2.1.59). Catalysed by 3-hydroxyacyl-[acyl-carrier-protein] dehydratase: CK1_15640.
4. But-2-enoyl-[acyl-carrier protein] <=> Butyryl-[acp]. Butyryl-[acp] + NAD+ <=> But-2-enoyl-[acyl-carrier protein] + NADH + H+ (R04429, EC 1.3.1.9). Catalysed by enoyl-[acyl-carrier protein] reductase II: CK1_15580.
5. Butyryl-[acp] + Malonyl-[acyl-carrier protein] <=> 3-Oxohexanoyl-[acp]. Butyryl-[acp] + Malonyl-[acyl-carrier protein] <=> 3-Oxohexanoyl-[acp] + CO2 + Acyl-carrier protein (R04952, EC 2.3.1.179). Catalysed by 3-oxoacyl-[acyl-carrier-protein] synthase II: CK1_15610.
6. 3-Oxohexanoyl-[acp] <=> (3R)-3-Hydroxyhexanoyl-[acyl-carrier protein]. (3R)-3-Hydroxyhexanoyl-[acyl-carrier protein] + NADP+ <=> 3-Oxohexanoyl-[acp] + NADPH + H+ (R04953, EC 1.1.1.100). Catalysed by 3-oxoacyl-[acyl-carrier protein] reductase: CK1_08630, CK1_13050, CK1_15600.
7. (3R)-3-Hydroxyhexanoyl-[acyl-carrier protein] <=> trans-Hex-2-enoyl-[acp]. (3R)-3-Hydroxyhexanoyl-[acyl-carrier protein] <=> trans-Hex-2-enoyl-[acp] + H2O (R04954, EC 4.2.1.59). Catalysed by 3-hydroxyacyl-[acyl-carrier-protein] dehydratase: CK1_15640.
8. trans-Hex-2-enoyl-[acp] <=> Hexanoyl-[acp]. Hexanoyl-[acp] + NAD+ <=> trans-Hex-2-enoyl-[acp] + NADH + H+ (R04955, EC 1.3.1.9). Catalysed by enoyl-[acyl-carrier protein] reductase II: CK1_15580.
9. Hexanoyl-[acp] + Malonyl-[acyl-carrier protein] <=> 3-Oxooctanoyl-[acp]. Hexanoyl-[acp] + Malonyl-[acyl-carrier protein] <=> 3-Oxooctanoyl-[acp] + CO2 + Acyl-carrier protein (R04957, EC 2.3.1.179). Catalysed by 3-oxoacyl-[acyl-carrier-protein] synthase II: CK1_15610.
10. 3-Oxooctanoyl-[acp] <=> (3R)-3-Hydroxyoctanoyl-[acyl-carrier protein]. (3R)-3-Hydroxyoctanoyl-[acyl-carrier protein] + NADP+ <=> 3-Oxooctanoyl-[acp] + NADPH + H+ (R04536, EC 1.1.1.100). Catalysed by 3-oxoacyl-[acyl-carrier protein] reductase: CK1_08630, CK1_13050, CK1_15600.
11. (3R)-3-Hydroxyoctanoyl-[acyl-carrier protein] <=> trans-Oct-2-enoyl-[acp]. (3R)-3-Hydroxyoctanoyl-[acyl-carrier protein] <=> trans-Oct-2-enoyl-[acp] + H2O (R04537, EC 4.2.1.59). Catalysed by 3-hydroxyacyl-[acyl-carrier-protein] dehydratase: CK1_15640.
12. trans-Oct-2-enoyl-[acp] <=> Octanoyl-[acp]. Octanoyl-[acp] + NAD+ <=> trans-Oct-2-enoyl-[acp] + NADH + H+ (R04958, EC 1.3.1.9). Catalysed by enoyl-[acyl-carrier protein] reductase II: CK1_15580.
13. Octanoyl-[acp] + Malonyl-[acyl-carrier protein] <=> 3-Oxodecanoyl-[acp]. Octanoyl-[acp] + Malonyl-[acyl-carrier protein] <=> 3-Oxodecanoyl-[acp] + CO2 + Acyl-carrier protein (R04960, EC 2.3.1.179). Catalysed by 3-oxoacyl-[acyl-carrier-protein] synthase II: CK1_15610.
14. 3-Oxodecanoyl-[acp] <=> (3R)-3-Hydroxydecanoyl-[acyl-carrier protein]. (3R)-3-Hydroxydecanoyl-[acyl-carrier protein] + NADP+ <=> 3-Oxodecanoyl-[acp] + NADPH (R04534, EC 1.1.1.100). Catalysed by 3-oxoacyl-[acyl-carrier protein] reductase: CK1_08630, CK1_13050, CK1_15600.
15. (3R)-3-Hydroxydecanoyl-[acyl-carrier protein] <=> trans-Dec-2-enoyl-[acp]. (3R)-3-Hydroxydecanoyl-[acyl-carrier protein] <=> trans-Dec-2-enoyl-[acp] + H2O (R04535, EC 4.2.1.59). Catalysed by 3-hydroxyacyl-[acyl-carrier-protein] dehydratase: CK1_15640.
16. trans-Dec-2-enoyl-[acp] <=> Decanoyl-[acp]. Decanoyl-[acp] + NAD+ <=> trans-Dec-2-enoyl-[acp] + NADH + H+ (R04961, EC 1.3.1.9). Catalysed by enoyl-[acyl-carrier protein] reductase II: CK1_15580.
17. Decanoyl-[acp] + Malonyl-[acyl-carrier protein] <=> 3-Oxododecanoyl-[acp]. Decanoyl-[acp] + Malonyl-[acyl-carrier protein] <=> 3-Oxododecanoyl-[acp] + CO2 + Acyl-carrier protein (R04963, EC 2.3.1.179). Catalysed by 3-oxoacyl-[acyl-carrier-protein] synthase II: CK1_15610.
18. 3-Oxododecanoyl-[acp] <=> (3R)-3-Hydroxydodecanoyl-[acyl-carrier protein]. (3R)-3-Hydroxydodecanoyl-[acyl-carrier protein] + NADP+ <=> 3-Oxododecanoyl-[acp] + NADPH + H+ (R04964, EC 1.1.1.100). Catalysed by 3-oxoacyl-[acyl-carrier protein] reductase: CK1_08630, CK1_13050, CK1_15600.
19. (3R)-3-Hydroxydodecanoyl-[acyl-carrier protein] <=> trans-Dodec-2-enoyl-[acp]. (3R)-3-Hydroxydodecanoyl-[acyl-carrier protein] <=> trans-Dodec-2-enoyl-[acp] + H2O (R04965, EC 4.2.1.59). Catalysed by 3-hydroxyacyl-[acyl-carrier-protein] dehydratase: CK1_15640.
20. trans-Dodec-2-enoyl-[acp] <=> Dodecanoyl-[acyl-carrier protein]. Dodecanoyl-[acyl-carrier protein] + NAD+ <=> trans-Dodec-2-enoyl-[acp] + NADH + H+ (R04724, EC 1.3.1.9). Catalysed by enoyl-[acyl-carrier protein] reductase II: CK1_15580.
21. Dodecanoyl-[acyl-carrier protein] + Malonyl-[acyl-carrier protein] <=> 3-Oxotetradecanoyl-[acp]. Dodecanoyl-[acyl-carrier protein] + Malonyl-[acyl-carrier protein] <=> 3-Oxotetradecanoyl-[acp] + CO2 + Acyl-carrier protein (R04726, EC 2.3.1.179). Catalysed by 3-oxoacyl-[acyl-carrier-protein] synthase II: CK1_15610.
22. 3-Oxotetradecanoyl-[acp] <=> (3R)-3-Hydroxytetradecanoyl-[acyl-carrier protein]. (3R)-3-Hydroxytetradecanoyl-[acyl-carrier protein] + NADP+ <=> 3-Oxotetradecanoyl-[acp] + NADPH + H+ (R04566, EC 1.1.1.100). Catalysed by 3-oxoacyl-[acyl-carrier protein] reductase: CK1_08630, CK1_13050, CK1_15600.
23. (3R)-3-Hydroxytetradecanoyl-[acyl-carrier protein] <=> trans-Tetradec-2-enoyl-[acp]. (3R)-3-Hydroxytetradecanoyl-[acyl-carrier protein] <=> trans-Tetradec-2-enoyl-[acp] + H2O (R04568, EC 4.2.1.59). Catalysed by 3-hydroxyacyl-[acyl-carrier-protein] dehydratase: CK1_15640.
24. trans-Tetradec-2-enoyl-[acp] <=> Tetradecanoyl-[acp]. Tetradecanoyl-[acp] + NAD+ <=> trans-Tetradec-2-enoyl-[acp] + NADH + H+ (R04966, EC 1.3.1.9). Catalysed by enoyl-[acyl-carrier protein] reductase II: CK1_15580.
25. Tetradecanoyl-[acp] + Malonyl-[acyl-carrier protein] <=> 3-Oxohexadecanoyl-[acp]. Tetradecanoyl-[acp] + Malonyl-[acyl-carrier protein] <=> 3-Oxohexadecanoyl-[acp] + CO2 + Acyl-carrier protein (R04968, EC 2.3.1.179). Catalysed by 3-oxoacyl-[acyl-carrier-protein] synthase II: CK1_15610.
26. 3-Oxohexadecanoyl-[acp] <=> (3R)-3-Hydroxypalmitoyl-[acyl-carrier protein]. (3R)-3-Hydroxypalmitoyl-[acyl-carrier protein] + NADP+ <=> 3-Oxohexadecanoyl-[acp] + NADPH + H+ (R04543, EC 1.1.1.100). Catalysed by 3-oxoacyl-[acyl-carrier protein] reductase: CK1_08630, CK1_13050, CK1_15600.
27. (3R)-3-Hydroxypalmitoyl-[acyl-carrier protein] <=> trans-Hexadec-2-enoyl-[acp]. (3R)-3-Hydroxypalmitoyl-[acyl-carrier protein] <=> trans-Hexadec-2-enoyl-[acp] + H2O (R04544, EC 4.2.1.59). Catalysed by 3-hydroxyacyl-[acyl-carrier-protein] dehydratase: CK1_15640.
28. trans-Hexadec-2-enoyl-[acp] <=> Hexadecanoyl-[acp]. Hexadecanoyl-[acp] + NAD+ <=> trans-Hexadec-2-enoyl-[acp] + NADH + H+ (R04969, EC 1.3.1.9). Catalysed by enoyl-[acyl-carrier protein] reductase II: CK1_15580.

Valine/isoleucine biosynthesis, pyruvate => valine / 2-oxobutanoate => isoleucine (module M00019, complete in this genome):
1. Pyruvate <=> (S)-2-Acetolactate. (S)-2-Acetolactate + CO2 <=> 2 Pyruvate (R00226, EC 2.2.1.6). Catalysed by acetolactate synthase I/II/III large subunit: CK1_13040, CK1_22030, CK1_35910; acetolactate synthase I/III small subunit: CK1_22040, CK1_30980.
2. (S)-2-Acetolactate <=> 3-Hydroxy-3-methyl-2-oxobutanoic acid (R05071, EC 1.1.1.86). Catalysed by ketol-acid reductoisomerase: CK1_30970.
3. 3-Hydroxy-3-methyl-2-oxobutanoic acid => (R)-2,3-Dihydroxy-3-methylbutanoate. (R)-2,3-Dihydroxy-3-methylbutanoate + NADP+ <=> 3-Hydroxy-3-methyl-2-oxobutanoic acid + NADPH + H+ (R04440, EC 1.1.1.86). Catalysed by ketol-acid reductoisomerase: CK1_30970.
* Alternative to steps 2-3: (S)-2-Acetolactate => (R)-2,3-Dihydroxy-3-methylbutanoate. (R)-2,3-Dihydroxy-3-methylbutanoate + NADP+ <=> (S)-2-Acetolactate + NADPH + H+ (R04439, EC 1.1.1.86). Catalysed by ketol-acid reductoisomerase: CK1_30970.
4. (R)-2,3-Dihydroxy-3-methylbutanoate <=> 3-Methyl-2-oxobutanoic acid. (R)-2,3-Dihydroxy-3-methylbutanoate <=> 3-Methyl-2-oxobutanoic acid + H2O (R04441, EC 4.2.1.9). Catalysed by dihydroxy-acid dehydratase: CK1_35920.
5. 3-Methyl-2-oxobutanoic acid <=> L-Valine. L-Valine + 2-Oxoglutarate <=> 3-Methyl-2-oxobutanoic acid + L-Glutamate (R01214, EC 2.6.1.42). Catalysed by branched-chain amino acid aminotransferase: CK1_00430.
6. New starting compound: 2-Oxobutanoate <=> (S)-2-Aceto-2-hydroxybutanoate. Pyruvate + 2-Oxobutanoate <=> (S)-2-Aceto-2-hydroxybutanoate + CO2 (R08648, EC 2.2.1.6). Catalysed by acetolactate synthase I/II/III large subunit: CK1_13040, CK1_22030, CK1_35910; acetolactate synthase I/III small subunit: CK1_22040, CK1_30980.
7. (S)-2-Aceto-2-hydroxybutanoate <=> (R)-3-Hydroxy-3-methyl-2-oxopentanoate (R05069, EC 1.1.1.86). Catalysed by ketol-acid reductoisomerase: CK1_30970.
8. (R)-3-Hydroxy-3-methyl-2-oxopentanoate => (R)-2,3-Dihydroxy-3-methylpentanoate. (R)-2,3-Dihydroxy-3-methylpentanoate + NADP+ <=> (R)-3-Hydroxy-3-methyl-2-oxopentanoate + NADPH + H+ (R05068, EC 1.1.1.86). Catalysed by ketol-acid reductoisomerase: CK1_30970.
9. (R)-2,3-Dihydroxy-3-methylpentanoate <=> (S)-3-Methyl-2-oxopentanoic acid. (R)-2,3-Dihydroxy-3-methylpentanoate <=> (S)-3-Methyl-2-oxopentanoic acid + H2O (R05070, EC 4.2.1.9). Catalysed by dihydroxy-acid dehydratase: CK1_35920.
10. (S)-3-Methyl-2-oxopentanoic acid <=> L-Isoleucine. L-Isoleucine + 2-Oxoglutarate <=> (S)-3-Methyl-2-oxopentanoic acid + L-Glutamate (R02199, EC 2.6.1.42). Catalysed by branched-chain amino acid aminotransferase: CK1_00430.

Histidine biosynthesis, PRPP => histidine (module M00026, complete in this genome):
1. 5-Phospho-alpha-D-ribose 1-diphosphate <=> 1-(5-Phospho-D-ribosyl)-ATP. 1-(5-Phospho-D-ribosyl)-ATP + Diphosphate <=> ATP + 5-Phospho-alpha-D-ribose 1-diphosphate (R01071, EC 2.4.2.17). Catalysed by ATP phosphoribosyltransferase: CK1_07900; ATP phosphoribosyltransferase regulatory subunit: CK1_07890.
2. 1-(5-Phospho-D-ribosyl)-ATP <=> Phosphoribosyl-AMP. 1-(5-Phospho-D-ribosyl)-ATP + H2O <=> Phosphoribosyl-AMP + Diphosphate (R04035, EC 3.6.1.31). Catalysed by phosphoribosyl-AMP cyclohydrolase / phosphoribosyl-ATP pyrophosphohydrolase: CK1_07930.
3. Phosphoribosyl-AMP <=> 5-(5-Phospho-D-ribosylaminoformimino)-1-(5-phosphoribosyl)-imidazole-4-carboxamide. Phosphoribosyl-AMP + H2O <=> 5-(5-Phospho-D-ribosylaminoformimino)-1-(5-phosphoribosyl)-imidazole-4-carboxamide (R04037, EC 3.5.4.19). Catalysed by phosphoribosyl-AMP cyclohydrolase / phosphoribosyl-ATP pyrophosphohydrolase: CK1_07930.
4. 5-(5-Phospho-D-ribosylaminoformimino)-1-(5-phosphoribosyl)-imidazole-4-carboxamide <=> N-(5'-Phospho-D-1'-ribulosylformimino)-5-amino-1-(5''-phospho-D-ribosyl)-4-imidazolecarboxamide (R04640, EC 5.3.1.16). Catalysed by phosphoribosylformimino-5-aminoimidazole carboxamide ribotide isomerase: CK1_24360.
5. N-(5'-Phospho-D-1'-ribulosylformimino)-5-amino-1-(5''-phospho-D-ribosyl)-4-imidazolecarboxamide <=> D-erythro-1-(Imidazol-4-yl)glycerol 3-phosphate. N-(5'-Phospho-D-1'-ribulosylformimino)-5-amino-1-(5''-phospho-D-ribosyl)-4-imidazolecarboxamide + L-Glutamine <=> D-erythro-1-(Imidazol-4-yl)glycerol 3-phosphate + 1-(5'-Phosphoribosyl)-5-amino-4-imidazolecarboxamide + L-Glutamate (R04558, EC 4.3.2.10). Catalysed by imidazole glycerol-phosphate synthase subunit HisF: CK1_33690; imidazole glycerol-phosphate synthase subunit HisH: CK1_33680.
6. D-erythro-1-(Imidazol-4-yl)glycerol 3-phosphate <=> 3-(Imidazol-4-yl)-2-oxopropyl phosphate. D-erythro-1-(Imidazol-4-yl)glycerol 3-phosphate <=> 3-(Imidazol-4-yl)-2-oxopropyl phosphate + H2O (R03457, EC 4.2.1.19). Catalysed by imidazoleglycerol-phosphate dehydratase: CK1_07920.
7. 3-(Imidazol-4-yl)-2-oxopropyl phosphate <=> L-Histidinol phosphate. L-Histidinol phosphate + 2-Oxoglutarate <=> 3-(Imidazol-4-yl)-2-oxopropyl phosphate + L-Glutamate (R03243, EC 2.6.1.9). Catalysed by histidinol-phosphate aminotransferase: CK1_23240.
8. L-Histidinol phosphate <=> L-Histidinol. L-Histidinol phosphate + H2O <=> L-Histidinol + Orthophosphate (R03013, EC 3.1.3.15). Catalysed by histidinol-phosphatase (PHP family): CK1_33920.
9. L-Histidinol <=> L-Histidinal. L-Histidinol + NAD+ <=> L-Histidinal + NADH + H+ (R03012, EC 1.1.1.23). Catalysed by histidinol dehydrogenase: CK1_07910.
10. L-Histidinal <=> L-Histidine. L-Histidinal + H2O + NAD+ <=> L-Histidine + NADH + H+ (R01163, EC 1.1.1.23). Catalysed by histidinol dehydrogenase: CK1_07910.

Glycolysis (Embden-Meyerhof pathway), glucose => pyruvate (module M00001, complete in this genome):
1. alpha-D-Glucose <=> alpha-D-Glucose 6-phosphate. ATP + alpha-D-Glucose <=> ADP + alpha-D-Glucose 6-phosphate (R01786, EC 2.7.1.2). Catalysed by glucokinase: CK1_20330.
2. alpha-D-Glucose 6-phosphate <=> D-Fructose 6-phosphate (R13199, EC 5.3.1.9). Catalysed by glucose-6-phosphate isomerase: CK1_11290.
3. D-Fructose 6-phosphate <=> D-Fructose 1,6-bisphosphate. ATP + D-Fructose 6-phosphate <=> ADP + D-Fructose 1,6-bisphosphate (R00756, EC 2.7.1.11). Catalysed by 6-phosphofructokinase 1: CK1_30390; ATP-dependent phosphofructokinase / diphosphate-dependent phosphofructokinase: CK1_17200, CK1_36540.
4. D-Fructose 1,6-bisphosphate <=> Glycerone phosphate + D-Glyceraldehyde 3-phosphate (R01068, EC 4.1.2.13). Catalysed by fructose-bisphosphate aldolase, class II: CK1_01430, CK1_35770.
5. Glycerone phosphate <=> D-Glyceraldehyde 3-phosphate. D-Glyceraldehyde 3-phosphate <=> Glycerone phosphate (R01015, EC 5.3.1.1). Catalysed by triosephosphate isomerase (TIM): CK1_33950.
6. D-Glyceraldehyde 3-phosphate <=> 3-Phospho-D-glyceroyl phosphate. D-Glyceraldehyde 3-phosphate + Orthophosphate + NAD+ <=> 3-Phospho-D-glyceroyl phosphate + NADH + H+ (R01061, EC 1.2.1.12). Catalysed by glyceraldehyde 3-phosphate dehydrogenase (phosphorylating): CK1_33930.
7. 3-Phospho-D-glyceroyl phosphate <=> 3-Phospho-D-glycerate. ATP + 3-Phospho-D-glycerate <=> ADP + 3-Phospho-D-glyceroyl phosphate (R01512, EC 2.7.2.3). Catalysed by phosphoglycerate kinase: CK1_33940.
8. 3-Phospho-D-glycerate <=> 2-Phospho-D-glycerate. 2-Phospho-D-glycerate <=> 3-Phospho-D-glycerate (R01518, EC 5.4.2.12). Catalysed by 2,3-bisphosphoglycerate-independent phosphoglycerate mutase: CK1_34020.
9. 2-Phospho-D-glycerate <=> Phosphoenolpyruvate. 2-Phospho-D-glycerate <=> Phosphoenolpyruvate + H2O (R00658, EC 4.2.1.11). Catalysed by enolase 1/2/3: CK1_01230, CK1_31180.
10. Phosphoenolpyruvate <=> Pyruvate. ATP + Pyruvate <=> ADP + Phosphoenolpyruvate (R00200, EC 2.7.1.40). Catalysed by pyruvate kinase: CK1_12230.

Cobalamin biosynthesis, cobyrinate a,c-diamide => cobalamin (module M00122, complete in this genome):
1. Cob(II)yrinate a,c diamide <=> Adenosyl cobyrinate a,c diamide. 2 ATP + 2 Cob(II)yrinate a,c diamide + [Reduced NADPH---hemoprotein reductase] <=> 2 Triphosphate + 2 Adenosyl cobyrinate a,c diamide + [Oxidized NADPH---hemoprotein reductase] (R12184, EC 2.5.1.17). Catalysed by cob(I)alamin adenosyltransferase: CK1_24400.
2. Adenosyl cobyrinate a,c diamide <=> Adenosyl cobyrinate hexaamide. Adenosyl cobyrinate a,c diamide + 4 L-Glutamine + 4 ATP + 4 H2O <=> Adenosyl cobyrinate hexaamide + 4 L-Glutamate + 4 Orthophosphate + 4 ADP (R05225, EC 6.3.5.10). Catalysed by adenosylcobyric acid synthase: CK1_06590.
3. Adenosyl cobyrinate hexaamide <=> Adenosyl cobinamide. ATP + Adenosyl cobyrinate hexaamide + (R)-1-Aminopropan-2-ol <=> ADP + Orthophosphate + Adenosyl cobinamide (R07302, EC 6.3.1.10). Catalysed by adenosylcobinamide-phosphate synthase: CK1_06570.
4. Adenosyl cobinamide <=> Adenosyl cobinamide phosphate. Adenosyl cobinamide + ATP <=> Adenosyl cobinamide phosphate + ADP (R05221, EC 2.7.1.156). Catalysed by adenosylcobinamide kinase / adenosylcobinamide-phosphate guanylyltransferase: CK1_05880, CK1_05900. Alternatively: Adenosyl cobinamide + GTP <=> Adenosyl cobinamide phosphate + GDP (R06558, EC 2.7.1.156). Catalysed by adenosylcobinamide kinase / adenosylcobinamide-phosphate guanylyltransferase: CK1_05880, CK1_05900.
* Alternative to steps 3-4: Adenosyl cobyrinate hexaamide <=> Adenosyl cobinamide phosphate. Adenosyl cobyrinate hexaamide + D-1-Aminopropan-2-ol O-phosphate + ATP <=> Adenosyl cobinamide phosphate + ADP + Orthophosphate (R06529, EC 6.3.1.10). Catalysed by adenosylcobinamide-phosphate synthase: CK1_06570.
5. Adenosyl cobinamide phosphate <=> Adenosine-GDP-cobinamide. Adenosyl cobinamide phosphate + GTP <=> Adenosine-GDP-cobinamide + Diphosphate (R05222, EC 2.7.7.62). Catalysed by adenosylcobinamide kinase / adenosylcobinamide-phosphate guanylyltransferase: CK1_05880, CK1_05900.
6. New starting compound: Dimethylbenzimidazole <=> N1-(5-Phospho-alpha-D-ribosyl)-5,6-dimethylbenzimidazole. Nicotinate D-ribonucleotide + Dimethylbenzimidazole <=> Nicotinate + N1-(5-Phospho-alpha-D-ribosyl)-5,6-dimethylbenzimidazole + H+ (R04148, EC 2.4.2.21). Catalysed by nicotinate-nucleotide--dimethylbenzimidazole phosphoribosyltransferase: CK1_05870.
7. N1-(5-Phospho-alpha-D-ribosyl)-5,6-dimethylbenzimidazole <=> alpha-Ribazole. N1-(5-Phospho-alpha-D-ribosyl)-5,6-dimethylbenzimidazole + H2O <=> alpha-Ribazole + Orthophosphate (R04594, EC 3.1.3.73). Catalysed by alpha-ribazole phosphatase: CK1_05910.
8. Adenosine-GDP-cobinamide + alpha-Ribazole <=> Cobamide coenzyme. Cobamide coenzyme + GMP <=> Adenosine-GDP-cobinamide + alpha-Ribazole (R05223, EC 2.7.8.26). Catalysed by adenosylcobinamide-GDP ribazoletransferase: CK1_05890.

Gluconeogenesis, oxaloacetate => fructose-6P (module M00003, complete in this genome):
1. Oxaloacetate <=> Phosphoenolpyruvate. ATP + Oxaloacetate <=> ADP + Phosphoenolpyruvate + CO2 (R00341, EC 4.1.1.49). Catalysed by phosphoenolpyruvate carboxykinase (ATP): CK1_21490.
2. Phosphoenolpyruvate <=> 2-Phospho-D-glycerate. Reaction R00658 (CK1_01230, CK1_31180), as in step 9 of module M00001.
3. 2-Phospho-D-glycerate <=> 3-Phospho-D-glycerate. Reaction R01518 (CK1_34020), as in step 8 of module M00001.
4. 3-Phospho-D-glycerate <=> 3-Phospho-D-glyceroyl phosphate. Reaction R01512 (CK1_33940), as in step 7 of module M00001.
5. 3-Phospho-D-glyceroyl phosphate <=> D-Glyceraldehyde 3-phosphate. Reaction R01061 (CK1_33930), as in step 6 of module M00001.
6. D-Glyceraldehyde 3-phosphate <=> Glycerone phosphate. Reaction R01015 (CK1_33950), as in step 5 of module M00001.
7. Glycerone phosphate + D-Glyceraldehyde 3-phosphate <=> D-Fructose 1,6-bisphosphate. Reaction R01068 (CK1_01430, CK1_35770), as in step 4 of module M00001.
8. D-Fructose 1,6-bisphosphate <=> D-Fructose 6-phosphate. D-Fructose 1,6-bisphosphate + H2O <=> D-Fructose 6-phosphate + Orthophosphate (R00762, EC 3.1.3.11). Catalysed by fructose-1,6-bisphosphatase III: CK1_00530.

Citrate cycle, first carbon oxidation, oxaloacetate => 2-oxoglutarate (module M00010, complete in this genome):
1. Oxaloacetate + Acetyl-CoA <=> Citrate. Citrate + CoA <=> Acetyl-CoA + H2O + Oxaloacetate (R00351, EC 2.3.3.1, 2.3.3.5). Catalysed by citrate synthase: CK1_01560, CK1_10810.
2. Citrate <=> Isocitrate. Citrate <=> cis-Aconitate + H2O (R01325, EC 4.2.1.3). Catalysed by aconitate hydratase: CK1_24610. Then: Isocitrate <=> cis-Aconitate + H2O (R01900, EC 4.2.1.3). Catalysed by aconitate hydratase: CK1_24610. Alternatively: Citrate <=> Isocitrate (R01324, EC 4.2.1.3). Catalysed by aconitate hydratase: CK1_24610.
3. Isocitrate <=> 2-Oxoglutarate. Isocitrate + NADP+ <=> Oxalosuccinate + NADPH + H+ (R01899, EC 1.1.1.42). Catalysed by isocitrate dehydrogenase: CK1_12380. Then: Oxalosuccinate <=> 2-Oxoglutarate + CO2 (R00268, EC 1.1.1.42). Catalysed by isocitrate dehydrogenase: CK1_12380. Alternatively: Isocitrate + NADP+ <=> 2-Oxoglutarate + CO2 + NADPH + H+ (R00267, EC 1.1.1.42). Catalysed by isocitrate dehydrogenase: CK1_12380.

Tryptophan biosynthesis, chorismate => tryptophan (module M00023, complete in this genome):
1. Chorismate <=> Anthranilate. Chorismate + Ammonia <=> Anthranilate + Pyruvate + H2O (R00985, EC 4.1.3.27). Catalysed by anthranilate synthase component I: CK1_37660; anthranilate synthase component II: CK1_37650. Alternatively: Chorismate + L-Glutamine <=> Anthranilate + Pyruvate + L-Glutamate (R00986, EC 4.1.3.27). Catalysed by anthranilate synthase component I: CK1_37660; anthranilate synthase component II: CK1_37650.
2. Anthranilate <=> N-(5-Phospho-D-ribosyl)anthranilate. N-(5-Phospho-D-ribosyl)anthranilate + Diphosphate <=> Anthranilate + 5-Phospho-alpha-D-ribose 1-diphosphate (R01073, EC 2.4.2.18). Catalysed by anthranilate phosphoribosyltransferase: CK1_37640.
3. N-(5-Phospho-D-ribosyl)anthranilate <=> 1-(2-Carboxyphenylamino)-1-deoxy-D-ribulose 5-phosphate (R03509, EC 5.3.1.24). Catalysed by phosphoribosylanthranilate isomerase: CK1_37620.
4. 1-(2-Carboxyphenylamino)-1-deoxy-D-ribulose 5-phosphate <=> Indoleglycerol phosphate. 1-(2-Carboxyphenylamino)-1-deoxy-D-ribulose 5-phosphate <=> Indoleglycerol phosphate + CO2 + H2O (R03508, EC 4.1.1.48). Catalysed by indole-3-glycerol phosphate synthase: CK1_37630.
5. Indoleglycerol phosphate <=> L-Tryptophan. L-Serine + Indoleglycerol phosphate <=> L-Tryptophan + D-Glyceraldehyde 3-phosphate + H2O (R02722, EC 4.2.1.20). Catalysed by tryptophan synthase alpha chain: CK1_37600; tryptophan synthase beta chain: CK1_37610.

De novo pyrimidine biosynthesis, glutamine (+ PRPP) => UMP (module M00051, complete in this genome):
1. L-Glutamine <=> Carbamoyl phosphate. 2 ATP + L-Glutamine + HCO3- + H2O <=> 2 ADP + Orthophosphate + L-Glutamate + Carbamoyl phosphate (R00575, EC 6.3.5.5). Catalysed by carbamoyl-phosphate synthase large subunit: CK1_38970; carbamoyl-phosphate synthase small subunit: CK1_38980.
2. Carbamoyl phosphate <=> N-Carbamoyl-L-aspartate. Carbamoyl phosphate + L-Aspartate <=> Orthophosphate + N-Carbamoyl-L-aspartate (R01397, EC 2.1.3.2). Catalysed by aspartate carbamoyltransferase catalytic subunit: CK1_18410; aspartate carbamoyltransferase regulatory subunit: CK1_18400.
3. N-Carbamoyl-L-aspartate <=> (S)-Dihydroorotate. (S)-Dihydroorotate + H2O <=> N-Carbamoyl-L-aspartate (R01993, EC 3.5.2.3). Catalysed by dihydroorotase: CK1_19990.
4. (S)-Dihydroorotate <=> Orotate. (S)-Dihydroorotate + NAD+ <=> Orotate + H+ + NADH (R01869, EC 1.3.1.14). Catalysed by dihydroorotate dehydrogenase electron transfer subunit: CK1_20010; dihydroorotate dehydrogenase (NAD+) catalytic subunit: CK1_20020.
5. Orotate + 5-Phospho-alpha-D-ribose 1-diphosphate <=> Orotidine 5'-phosphate. Orotidine 5'-phosphate + Diphosphate <=> Orotate + 5-Phospho-alpha-D-ribose 1-diphosphate (R01870, EC 2.4.2.10). Catalysed by orotate phosphoribosyltransferase: CK1_20030.
6. Orotidine 5'-phosphate <=> UMP. Orotidine 5'-phosphate <=> UMP + CO2 (R00965, EC 4.1.1.23). Catalysed by orotidine-5'-phosphate decarboxylase: CK1_20000.

Threonine biosynthesis, aspartate => homoserine => threonine (module M00018, complete in this genome):
1. L-Aspartate <=> 4-Phospho-L-aspartate. ATP + L-Aspartate <=> ADP + 4-Phospho-L-aspartate (R00480, EC 2.7.2.4). Catalysed by aspartate kinase: CK1_19250, CK1_24230.
2. 4-Phospho-L-aspartate <=> L-Aspartate 4-semialdehyde. L-Aspartate 4-semialdehyde + Orthophosphate + NADP+ <=> 4-Phospho-L-aspartate + NADPH + H+ (R02291, EC 1.2.1.11). Catalysed by aspartate-semialdehyde dehydrogenase: CK1_17870.
3. L-Aspartate 4-semialdehyde <=> L-Homoserine. L-Homoserine + NAD+ <=> L-Aspartate 4-semialdehyde + NADH + H+ (R01773, EC 1.1.1.3). Catalysed by homoserine dehydrogenase: CK1_24240. Alternatively: L-Homoserine + NADP+ <=> L-Aspartate 4-semialdehyde + NADPH + H+ (R01775, EC 1.1.1.3). Catalysed by homoserine dehydrogenase: CK1_24240.
4. L-Homoserine <=> O-Phospho-L-homoserine. ATP + L-Homoserine <=> ADP + O-Phospho-L-homoserine (R01771, EC 2.7.1.39). Catalysed by phosphoserine / homoserine phosphotransferase: CK1_05320.
5. O-Phospho-L-homoserine <=> L-Threonine. O-Phospho-L-homoserine + H2O <=> L-Threonine + Orthophosphate (R01466, EC 4.2.3.1). Catalysed by threonine synthase: CK1_30810.

Ornithine biosynthesis, glutamate => ornithine (module M00028, complete in this genome):
1. L-Glutamate <=> N-Acetyl-L-glutamate. Acetyl-CoA + L-Glutamate <=> CoA + N-Acetyl-L-glutamate (R00259, EC 2.3.1.1). Catalysed by glutamate N-acetyltransferase / amino-acid N-acetyltransferase: CK1_21280; N-acetylglutamate synthase: CK1_16230.
2. N-Acetyl-L-glutamate <=> N-Acetyl-L-glutamate 5-phosphate. ATP + N-Acetyl-L-glutamate <=> ADP + N-Acetyl-L-glutamate 5-phosphate (R02649, EC 2.7.2.8). Catalysed by acetylglutamate kinase: CK1_21270.
3. N-Acetyl-L-glutamate 5-phosphate <=> N-Acetyl-L-glutamate 5-semialdehyde. N-Acetyl-L-glutamate 5-semialdehyde + Orthophosphate + NADP+ <=> N-Acetyl-L-glutamate 5-phosphate + NADPH + H+ (R03443, EC 1.2.1.38). Catalysed by N-acetyl-gamma-glutamyl-phosphate reductase: CK1_21290.
4. N-Acetyl-L-glutamate 5-semialdehyde <=> N-Acetylornithine. N-Acetylornithine + 2-Oxoglutarate <=> N-Acetyl-L-glutamate 5-semialdehyde + L-Glutamate (R02283, EC 2.6.1.11). Catalysed by acetylornithine/N-succinyldiaminopimelate aminotransferase: CK1_21260.
5. N-Acetylornithine <=> L-Ornithine. N-Acetylornithine + L-Glutamate <=> L-Ornithine + N-Acetyl-L-glutamate (R02282, EC 2.3.1.35). Catalysed by glutamate N-acetyltransferase / amino-acid N-acetyltransferase: CK1_21280.

Pentose phosphate pathway, non-oxidative phase, fructose-6P => ribose-5P (module M00007, complete in this genome):
1. D-Fructose 6-phosphate + D-Glyceraldehyde 3-phosphate <=> D-Erythrose 4-phosphate + D-Xylulose 5-phosphate (R01067, EC 2.2.1.1). Catalysed by transketolase: CK1_17260, CK1_17270.
2. D-Erythrose 4-phosphate + D-Fructose 6-phosphate <=> Sedoheptulose 7-phosphate + D-Glyceraldehyde 3-phosphate. Sedoheptulose 7-phosphate + D-Glyceraldehyde 3-phosphate <=> D-Erythrose 4-phosphate + D-Fructose 6-phosphate (R08575, EC 2.2.1.2). Catalysed by transaldolase: CK1_17250.
3. Sedoheptulose 7-phosphate + D-Glyceraldehyde 3-phosphate <=> D-Ribose 5-phosphate + D-Xylulose 5-phosphate (R01641, EC 2.2.1.1). Catalysed by transketolase: CK1_17260, CK1_17270.
4. D-Xylulose 5-phosphate <=> D-Ribulose 5-phosphate. D-Ribulose 5-phosphate <=> D-Xylulose 5-phosphate (R01529, EC 5.1.3.1). Catalysed by ribulose-phosphate 3-epimerase: CK1_22650.
5. D-Ribulose 5-phosphate <=> D-Ribose 5-phosphate. D-Ribose 5-phosphate <=> D-Ribulose 5-phosphate (R01056, EC 5.3.1.6). Catalysed by ribose 5-phosphate isomerase B: CK1_36120.

Coenzyme A biosynthesis, pantothenate => CoA (module M00120, complete in this genome):
1. Pantothenate <=> D-4'-Phosphopantothenate. ATP + Pantothenate <=> ADP + D-4'-Phosphopantothenate (R03018, EC 2.7.1.33). Catalysed by type III pantothenate kinase: CK1_06180.
2. D-4'-Phosphopantothenate <=> (R)-4'-Phosphopantothenoyl-L-cysteine. CTP + D-4'-Phosphopantothenate + L-Cysteine <=> CMP + Diphosphate + (R)-4'-Phosphopantothenoyl-L-cysteine (R04231, EC 6.3.2.5). Catalysed by phosphopantothenoylcysteine decarboxylase / phosphopantothenate---cysteine ligase: CK1_06150.
3. (R)-4'-Phosphopantothenoyl-L-cysteine <=> Pantetheine 4'-phosphate. (R)-4'-Phosphopantothenoyl-L-cysteine <=> Pantetheine 4'-phosphate + CO2 (R03269, EC 4.1.1.36). Catalysed by phosphopantothenoylcysteine decarboxylase / phosphopantothenate---cysteine ligase: CK1_06150.
4. Pantetheine 4'-phosphate <=> Dephospho-CoA. ATP + Pantetheine 4'-phosphate <=> Diphosphate + Dephospho-CoA (R03035, EC 2.7.7.3). Catalysed by pantetheine-phosphate adenylyltransferase: CK1_07790.
5. Dephospho-CoA <=> CoA. ATP + Dephospho-CoA <=> ADP + CoA (R00130, EC 2.7.1.24). Catalysed by dephospho-CoA kinase: CK1_12130.

Galactose degradation, Leloir pathway, galactose => alpha-D-glucose-1P (module M00632, complete in this genome):
1. D-Galactose <=> alpha-D-Galactose (R10619, EC 5.1.3.3). Catalysed by aldose 1-epimerase: CK1_30800.
2. alpha-D-Galactose <=> alpha-D-Galactose 1-phosphate. ATP + alpha-D-Galactose <=> ADP + alpha-D-Galactose 1-phosphate (R01092, EC 2.7.1.6). Catalysed by galactokinase: CK1_39700.
3. alpha-D-Galactose 1-phosphate + UDP-glucose <=> UDP-alpha-D-galactose + D-Glucose 1-phosphate. UDP-glucose + alpha-D-Galactose 1-phosphate <=> D-Glucose 1-phosphate + UDP-alpha-D-galactose (R00955, EC 2.7.7.12). Catalysed by UDPglucose--hexose-1-phosphate uridylyltransferase: CK1_08860, CK1_16910.
4. UDP-alpha-D-galactose <=> UDP-glucose. UDP-glucose <=> UDP-alpha-D-galactose (R00291, EC 5.1.3.2). Catalysed by UDP-glucose 4-epimerase: CK1_38220.

Leucine biosynthesis, 2-oxoisovalerate => 2-oxoisocaproate (module M00432, complete in this genome):
1. 3-Methyl-2-oxobutanoic acid + Acetyl-CoA <=> alpha-Isopropylmalate. alpha-Isopropylmalate + CoA <=> Acetyl-CoA + 3-Methyl-2-oxobutanoic acid + H2O (R01213, EC 2.3.3.13). Catalysed by 2-isopropylmalate synthase: CK1_30870.
2. alpha-Isopropylmalate => (2R,3S)-3-Isopropylmalate. alpha-Isopropylmalate <=> 2-Isopropylmaleate + H2O (R03968, EC 4.2.1.33). Catalysed by 3-isopropylmalate/(R)-2-methylmalate dehydratase large subunit: CK1_04990, CK1_05010; 3-isopropylmalate/(R)-2-methylmalate dehydratase small subunit: CK1_04970, CK1_05000. Then: (2R,3S)-3-Isopropylmalate <=> 2-Isopropylmaleate + H2O (R04001, EC 4.2.1.33). Catalysed by 3-isopropylmalate/(R)-2-methylmalate dehydratase large subunit: CK1_04990, CK1_05010; 3-isopropylmalate/(R)-2-methylmalate dehydratase small subunit: CK1_04970, CK1_05000.
3. (2R,3S)-3-Isopropylmalate <=> 4-Methyl-2-oxopentanoate. (2R,3S)-3-Isopropylmalate + NAD+ <=> (2S)-2-Isopropyl-3-oxosuccinate + NADH + H+ (R04426, EC 1.1.1.85). Catalysed by 3-isopropylmalate dehydrogenase: CK1_35930. Then: 4-Methyl-2-oxopentanoate + CO2 <=> (2S)-2-Isopropyl-3-oxosuccinate (R01652). Non-enzymatic.

dTDP-L-Rha biosynthesis, Glc-1P => dTDP-L-Rha (module M00793, complete in this genome):
1. D-Glucose 1-phosphate <=> dTDP-glucose. dTTP + D-Glucose 1-phosphate <=> Diphosphate + dTDP-glucose (R02328, EC 2.7.7.24). Catalysed by glucose-1-phosphate thymidylyltransferase: CK1_17740.
2. dTDP-glucose <=> dTDP-4-oxo-6-deoxy-D-glucose. dTDP-glucose <=> dTDP-4-oxo-6-deoxy-D-glucose + H2O (R06513, EC 4.2.1.46). Catalysed by dTDP-glucose 4,6-dehydratase: CK1_17730.
3. dTDP-4-oxo-6-deoxy-D-glucose <=> dTDP-4-dehydro-beta-L-rhamnose (R06514, EC 5.1.3.13). Catalysed by dTDP-4-dehydrorhamnose 3,5-epimerase: CK1_39190.
4. dTDP-4-dehydro-beta-L-rhamnose <=> dTDP-L-rhamnose. dTDP-L-rhamnose + NADP+ <=> dTDP-4-dehydro-beta-L-rhamnose + NADPH + H+ (R02777, EC 1.1.1.133). Catalysed by dTDP-4-dehydrorhamnose reductase: CK1_17720, CK1_32680.

UDP-GlcNAc biosynthesis, prokaryotes, Fru-6P => UDP-GlcNAc (module M00909, complete in this genome):
1. D-Fructose 6-phosphate <=> D-Glucosamine 6-phosphate. L-Glutamine + D-Fructose 6-phosphate <=> L-Glutamate + D-Glucosamine 6-phosphate (R00768, EC 2.6.1.16). Catalysed by glutamine---fructose-6-phosphate transaminase (isomerizing): CK1_11840, CK1_17700.
2. D-Glucosamine 6-phosphate <=> alpha-D-Glucosamine 1-phosphate. alpha-D-Glucosamine 1-phosphate <=> D-Glucosamine 6-phosphate (R02060, EC 5.4.2.10). Catalysed by phosphoglucosamine mutase: CK1_17690, CK1_23040.
3. alpha-D-Glucosamine 1-phosphate <=> N-Acetyl-alpha-D-glucosamine 1-phosphate. Acetyl-CoA + alpha-D-Glucosamine 1-phosphate <=> CoA + N-Acetyl-alpha-D-glucosamine 1-phosphate (R05332, EC 2.3.1.157). Catalysed by bifunctional UDP-N-acetylglucosamine pyrophosphorylase / glucosamine-1-phosphate N-acetyltransferase: CK1_17920.
4. N-Acetyl-alpha-D-glucosamine 1-phosphate <=> UDP-N-acetyl-alpha-D-glucosamine. UTP + N-Acetyl-alpha-D-glucosamine 1-phosphate <=> Diphosphate + UDP-N-acetyl-alpha-D-glucosamine (R00416, EC 2.7.7.23). Catalysed by bifunctional UDP-N-acetylglucosamine pyrophosphorylase / glucosamine-1-phosphate N-acetyltransferase: CK1_17920.

Thiamine salvage pathway, HMP/HET => TMP (module M00899, complete in this genome):
1. 5-(2-Hydroxyethyl)-4-methylthiazole <=> 4-Methyl-5-(2-phosphooxyethyl)thiazole. ATP + 5-(2-Hydroxyethyl)-4-methylthiazole <=> ADP + 4-Methyl-5-(2-phosphooxyethyl)thiazole (R04448, EC 2.7.1.50). Catalysed by hydroxyethylthiazole kinase: CK1_25290.
